One subsystem of Recon2.v04 (opencobra/cobratoolbox), a genome-scale metabolic model of Homo sapiens: 25 reactions and 32 genes.

1. glycine hydroxymethyltransferase, mitochondrial, EC 2.1.2.1
   H+ + 3-Hydroxy-N6,N6,N6-trimethyl-L-lysine -> Glycine + 4-trimethylammoniobutanal  (mitochondrion)
   Genes: SHMT2
   Evidence: PMID 627563
   Note: MM-according to Hulse et. al (1978)

2. histone-lysine N-methyltransferase, nuclear, EC 2.1.1.43
   S-Adenosyl-L-methionine + Peptidyl-L-lysine -> S-Adenosyl-L-homocysteine + Histone N6-methyl-L-lysine  (nucleus)
   Genes: (SETD7) or (KMT2C) or (SUV39H2) or (EHMT2) or (SETDB1) or (DOT1L) or (SETDB2) or (SUV39H1) or (EHMT2) or (EHMT1) or (KMT2C) or (KMT5A)
   Evidence: PMID 14765126
   Note: MM. siRNA knockdown in cell line - inhibited function; mainly function in heterochromatic regions

3. histone-lysine N-methyltransferase, nuclear, EC 2.1.1.43
   S-Adenosyl-L-methionine + Histone N6-methyl-L-lysine -> S-Adenosyl-L-homocysteine + Protein N6,N6-dimethyl-L-lysine  (nucleus)
   Genes: (KMT5A) or (KMT2C) or (SETDB2) or (SETD7) or (SETDB1) or (DOT1L) or (EHMT2) or (SUV39H1) or (EHMT2) or (SUV39H2) or (KMT2C) or (EHMT1)
   Evidence: PMID 14765126
   Note: MM. siRNA knockdown in cell line - inhibited function; mainly function in heterochromatic regions

4. histone-lysine N-methyltransferase, nuclear, EC 2.1.1.43
   S-Adenosyl-L-methionine + Protein N6,N6-dimethyl-L-lysine -> S-Adenosyl-L-homocysteine + Protein N6,N6,N6-trimethyl-L-lysine  (nucleus)
   Genes: (KMT5A) or (KMT2C) or (SETDB2) or (SETD7) or (SETDB1) or (DOT1L) or (EHMT2) or (SUV39H1) or (EHMT2) or (SUV39H2) or (KMT2C) or (EHMT1)
   Evidence: PMID 14765126
   Note: MM. siRNA knockdown in cell line - inhibited function; mainly function in heterochromatic regions

5. L-lysine oxidase, peroxisomal, EC 1.4.3.14
   O2 + H2O + L-lysinium(1+) -> Hydrogen peroxide + Ammonium + 6-amino-2-oxohexanoic acid  (peroxisome)
   Evidence: PMID 10485319, 10772957, 6811962

6. PPD2CSPp
   6-amino-2-oxohexanoic acid -> 1-piperideine-2-carboxylate + H2O  (peroxisome)
   Evidence: PMID 10485319, 10772957
   Note: spontaneous cyclization reaction  MM

7. delta1-piperideine-2-carboxylate reductase, perixosomal, EC 1.5.1.1, 1.5.1.21
   1-piperideine-2-carboxylate + H+ + NADH -> L-pipecolic acid + NAD+  (peroxisome)
   Evidence: PMID 10485319, 10772957

8. L-pipecolate oxidase, peroxisomal, EC 1.5.3.7
   L-pipecolic acid + O2 -> H+ + Hydrogen peroxide + 1-piperideine-6-carboxylate  (peroxisome)
   Genes: PIPOX
   Evidence: PMID 10772957

9. protein lysine peptidase (endoplasmic reticulum)
   H2O + Protein N6,N6,N6-trimethyl-L-lysine -> peptide sans lysine + N6,N6,N6-Trimethyl-L-lysine  (endoplasmic reticulum)
   Genes: (SPCS3) and (SPCS1) and (SEC11C) and (SPCS2) and (SEC11A) Closed in the default model.

10. saccharopine dehydrogenase (NADP, L-lysine forming), mitochondrial, EC 1.5.1.8
   H+ + NADPH + 2-Oxoglutarate + L-lysinium(1+) -> H2O + NADP+ + L-saccharopinate(1-)  (mitochondrion)
   Genes: AASS
   Evidence: PMID 10775527

11. saccharopine dehydrogenase (NAD, L-glutamate forming), mitochondrial, EC 1.5.1.10
   H2O + NADP+ + L-saccharopinate(1-) -> H+ + NADPH + L-glutamate(1-) + L-allysine  (mitochondrion)
   Genes: AASS
   Evidence: PMID 10775527

12. L-aminoadipate-semialdehyde dehydrogenase (NADH), mitochondrial, EC 1.2.1.31
   H2O + NAD+ + L-allysine -> 2 H+ + L-2-aminoadipate(1-) + NADH  (mitochondrion)
   Evidence: PMID 15865210
   Note: MM. Found under reaction synonym name: 2-aminoadipic 6-semialdehyde dehydrogenase; Evidence was from mouse with identification of good human ortholog for U26 in the mouse that catalyzes this reaction.  There was NOT evidence here specific to mitochondria, though.  (Nathan Price)

13. L-2-Aminoadipate:2-oxoglutarate aminotransferase Lysine biosynthesis / Lysine degradation EC:2.6.1.39
   2-Oxoglutarate + L-2-aminoadipate(1-) <-> 2-oxoadipate(2-) + L-glutamate(1-)  (mitochondrion)
   Genes: AADAT
   Evidence: PMID 8087205

14. 2-Oxoadipate:lipoamde 2-oxidoreductase(decarboxylating and acceptor-succinylating) (mitochondria), EC 2.3.1.61
   2-oxoadipate(2-) + CoA + NAD+ -> CO2 + glutaryl-CoA(5-) + NADH  (mitochondrion)
   Genes: (OGDH) and (DLD and PDHX) and (DLST) or (OGDH) and (DLD and PDHX) and (DLST)

15. N6-(L-1,3-Dicarboxypropyl)-L-lysine:NAD+ oxidoreductase; N6-(L-1,3-Dicarboxypropyl)-L-lysine:NAD+ oxidoreductase (L-glutamate-forming) Lysine degradation EC:1.5.1.9
   H2O + NAD+ + L-saccharopinate(1-) <-> H+ + NADH + L-glutamate(1-) + L-allysine  (mitochondrion)
   Genes: AASS
   Evidence: PMID 235294, 4774398

16. Virtual reaction/potential definition, EC 3.5.4.15
   L-lysinium(1+) -> Procollagen L-lysine  (cytosol)
   Evidence: PMID 10348987, 14725335 Closed in the default model.

17. Procollagen-lysine 1, 2-oxoglutarate 5-dioxygenase, EC 1.14.11.4
   O2 + 2-Oxoglutarate + Procollagen L-lysine -> CO2 + Succinate + erythro-5-hydroxy-L-lysinium(1+)  (cytosol)
   Genes: (PLOD2) or (PLOD1) or (PLOD3) or (PLOD2)
   Note: MM  unbalanced reaction Closed in the default model.

18. RE1254, EC 1.14.17.1
   H2O + H+ + 1-piperideine-6-carboxylate <-> L-allysine  (cytosol)
   Evidence: PMID 3443096, 7759508, 9763470

19. L-2-Aminoadipate-6-semialdehyde:NAD+ 6-oxidoreductase Lysine degradation EC:1.2.1.31
   H2O + NAD+ + L-allysine -> 2 H+ + L-2-aminoadipate(1-) + NADH  (cytosol)
   Genes: ALDH7A1
   Evidence: PMID 2160277

20. L-2-aminoadipate shuttle (cytosol/mitochondria)
   L-2-aminoadipate(1-) [cytosol] + 2-Oxoglutarate [mitochondrion] -> L-2-aminoadipate(1-) [mitochondrion] + 2-Oxoglutarate [cytosol]
   Genes: SLC25A21
   Evidence: PMID 11083877
   Note: SAB PMID 11083877

21. 2-aminoadipate transaminase, irreversible, EC 2.6.1.39
   L-2-aminoadipate(1-) + 2-Oxoglutarate <-> 2-oxoadipate(2-) + L-glutamate(1-)  (cytosol)
   Genes: (AADAT) or (AADAT)
   Evidence: PMID 12126930

22. 4-Trimethylammoniobutanoate,2-oxoglutarate:oxygen oxidoreductase (3-hydroxylating), EC 1.14.11.1
   O2 + 2-Oxoglutarate + 4-(trimethylammonio)butanoate -> CO2 + L-Carnitine + Succinate  (cytosol)
   Genes: BBOX1
   Evidence: PMID 9753662

23. trimethyllysine dioxygenase, EC 1.14.11.8
   O2 + 2-Oxoglutarate + N6,N6,N6-Trimethyl-L-lysine -> CO2 + Succinate + 3-Hydroxy-N6,N6,N6-trimethyl-L-lysine  (cytosol)
   Genes: TMLHE
   Evidence: PMID 11431483, 11802770, 627563

24. glycine hydroxymethyltransferase, EC 2.1.2.1
   H+ + 3-Hydroxy-N6,N6,N6-trimethyl-L-lysine -> Glycine + 4-trimethylammoniobutanal  (cytosol)
   Genes: (SHMT1) or (SHMT1)
   Evidence: PMID 627563
   Note: MM-accoding to Hulse et. al (1978)

25. 4-trimethylaminobutyraldehyde dehydrogenase, EC 1.2.1.47
   H2O + NAD+ + 4-trimethylammoniobutanal -> 2 H+ + NADH + 4-(trimethylammonio)butanoate  (cytosol)
   Genes: ALDH9A1
   Evidence: PMID 10702312, 8645224, 8786138

Genes: SLC25A21, OGDH, DLD, PDHX, DLST, AADAT, BBOX1, SHMT1, SHMT2, PIPOX, SETD7, KMT2C, SUV39H2, EHMT2, SETDB1, DOT1L, SETDB2, SUV39H1, EHMT1, KMT5A, PLOD2, PLOD1, PLOD3, SPCS3, SPCS1, SEC11C, SPCS2, SEC11A, AASS, ALDH9A1, TMLHE, ALDH7A1

Subsystem: Lysine metabolism